Pentose and glucuronate interconversions in Shigella flexneri 2a str. 301
Subsystem of KBase model GCF_000006925.2, a genome-scale metabolic model of Shigella flexneri 2a str. 301. It holds 16 reactions and 15 genes.
The model file names no subsystems; reactions are grouped by the subsystem or pathway that their identifiers have in BiGG, VMH, KEGG or MetaCyc, so a group may be only a fragment of its pathway.

- ATP + D-Lyxulose ⇌ ADP + H+ + D-Xylulose5-phosphate in the cytosol. ATP:D-xylulose 5-phosphotransferase (EC 2.7.1.17), encoded by xylB [SF3608]. KEGG R01639.
- L-ribulose-5-phosphate ⇌ D-Xylulose5-phosphate in the cytosol. L-ribulose-5-phosphate 4-epimerase (EC 5.1.3.4), encoded by araD [SF0056]. KEGG R05850.
- ATP + D-Ribulose ⇌ ADP + H+ + D-Ribulose5-phosphate in the cytosol. ATP:D-ribulose 5-phosphotransferase (EC 2.7.1.16, 2.7.1.47), encoded by araB [SF0058]. KEGG R01526.
- UTP + Glucose-1-phosphate ⇌ PPi + UDP-glucose in the cytosol. UTP:alpha-D-glucose-1-phosphate uridylyltransferase (EC 2.7.7.9), encoded by galU [SF1236] and galF [SF2105]. KEGG R00289.
- H+ + 3-keto-L-gulonate-6-phosphate → CO2 + L-Xylulose 5-phosphate in the cytosol. 3-dehydro-L-gulonate-6-phosphate carboxy-lyase (EC 4.1.1.85), encoded by ulaD [SF4351]. KEGG R07125.
- L-ribulose-5-phosphate ⇌ L-Xylulose 5-phosphate in the cytosol. L-ribulose-5-phosphate 3-epimerase (EC 5.-.-.-, 5.1.3.1, 5.1.3.22), encoded by sgaU [SF4352]. KEGG R03244.
- NADP + 3-Dehydro-L-gulonate ⇌ NADPH + H+ + 2,3-Dioxo-L-gulonate in the cytosol. 3-Dehydro-L-gulonate:NADP+ 2-oxidoreductase (EC 1.1.1.130), encoded by yiaK [SF3619]. KEGG R02639.
- NAD + 3-Dehydro-L-gulonate ⇌ NADH + H+ + 2,3-Dioxo-L-gulonate in the cytosol. 3-Dehydro-L-gulonate:NAD+ 2-oxidoreductase (EC 1.1.1.130), encoded by yiaK [SF3619]. KEGG R02637.
- D-Galacturonate ⇌ D-Tagaturonate in the cytosol. D-Galacturonate aldose-ketose-isomerase (EC 5.3.1.12), encoded by uxaC [SF3132]. KEGG R01983.
- NAD + D-Altronate ⇌ NADH + H+ + D-Tagaturonate in the cytosol. D-Altronate:NAD+ 3-oxidoreductase (EC 1.1.1.58), encoded by uxaB [SF1572]. KEGG R02555.
- ATP + L-Ribulose ⇌ ADP + H+ + L-ribulose-5-phosphate in the cytosol. ATP:L-ribulose 5-phosphotransferase (EC 2.7.1.16), encoded by araB [SF0058]. KEGG R02439.
- ATP + L-Lyxulose ⇌ ADP + H+ + L-Xylulose 1-phosphate in the cytosol. ATP:L-xylulose 1-phosphotransferase (EC 2.7.1.5), encoded by rhaB [SF3981]. KEGG R01902.
- D-Altronate → H2O + 2-keto-3-deoxygluconate in the cytosol. D-altronate hydro-lyase (2-dehydro-3-deoxy-D-gluconate-forming) (EC 4.2.1.7), encoded by uxaA [SF3131]. KEGG R01540.
- NAD + D-Mannonate ⇌ NADH + H+ + D-Fructuronate in the cytosol. D-Mannonate:NAD+ 5-oxidoreductase (EC 1.1.1.57), encoded by uxuB [SF4197] and ydfI [SF1553]. KEGG R02454.
- Glucuronate ⇌ D-Fructuronate in the cytosol. D-glucuronate aldose-ketose-isomerase (EC 5.3.1.12), encoded by uxaC [SF3132]. KEGG R01482.
- D-Mannonate → H2O + 2-keto-3-deoxygluconate in the cytosol. D-mannonate hydro-lyase (EC 4.2.1.8), encoded by uxuA [SF4198]. KEGG R05606.